One subsystem of bin2.fa_assembly.RAST.mdl (vicru93/Community-scale-metabolic-modelling-in-AD), a genome-scale metabolic model of an organism or community that the file does not name: 14 reactions and 17 genes.
The model file names no subsystems; reactions are grouped by the subsystem or pathway that their identifiers have in BiGG, VMH, KEGG or MetaCyc, so a group may be only a fragment of its pathway.

reaction | equation | compartment | EC | gene rule | PMID
L-aspartate-4-semialdehyde hydro-lyase [adding pyruvate and cyclizing; (2S,4S)-4-hydroxy-2,3,4,5-tetrahydrodipicolinate-forming] | Pyruvate + L-Aspartate4-semialdehyde → H2O + H+ + (2S,4S)-4-Hydroxy-2,3,4,5-tetrahydrodipicolinate | cytosol | 4.3.3.7 | bin2.fa_assembly.RAST.CDS.593_mRNA and bin2.fa_assembly.RAST.CDS.593 | -
2,3,4,5-tetrahydrodipicolinate:NADP+ 4-oxidoreductase | H2O + NADP + tetrahydrodipicolinate ⇌ NADPH + H+ + (2S,4S)-4-Hydroxy-2,3,4,5-tetrahydrodipicolinate | cytosol | - | bin2.fa_assembly.RAST.CDS.588 and bin2.fa_assembly.RAST.CDS.588_mRNA | -
2,3,4,5-tetrahydrodipicolinate:NAD+ 4-oxidoreductase | H2O + NAD + tetrahydrodipicolinate ⇌ NADH + H+ + (2S,4S)-4-Hydroxy-2,3,4,5-tetrahydrodipicolinate | cytosol | 1.17.1.8 | bin2.fa_assembly.RAST.CDS.588 and bin2.fa_assembly.RAST.CDS.588_mRNA | -
LL-2,6-Diaminoheptanedioate 2-epimerase | LL-2,6-Diaminopimelate ⇌ meso-2,6-Diaminopimelate | cytosol | 5.1.1.7 | bin2.fa_assembly.RAST.CDS.1832_mRNA and bin2.fa_assembly.RAST.CDS.1546_mRNA and bin2.fa_assembly.RAST.CDS.1832 and bin2.fa_assembly.RAST.CDS.1546 | -
UDP-N-acetylmuramoyl-L-alanyl-D-glutamate:(L)-meso-2,6-diaminoheptanedioate gamma-ligase (ADP-forming) | ATP + meso-2,6-Diaminopimelate + UDP-N-acetylmuramoyl-L-alanyl-D-glutamate → ADP + Phosphate + H+ + UDP-N-acetylmuramoyl-L-alanyl-D-gamma-glutamyl-meso-2-6-diaminopimelate | cytosol | 6.3.2.13 | bin2.fa_assembly.RAST.CDS.460 and bin2.fa_assembly.RAST.CDS.460_mRNA | -
UDP-N-acetylmuramoyl-L-alanyl-D-glutamyl-meso-2,6-diaminoheptanedioate:D-alanyl-D-alanine ligase(ADP-forming) | ATP + Ala-Ala + UDP-N-acetylmuramoyl-L-alanyl-D-gamma-glutamyl-meso-2-6-diaminopimelate → ADP + Phosphate + H+ + UDP-N-acetylmuramoyl-L-alanyl-D-glutamyl-6-carboxy-L-lysyl-D-alanyl- D-alanine | cytosol | 6.3.2.10, 6.3.2.15 | bin2.fa_assembly.RAST.CDS.461 and bin2.fa_assembly.RAST.CDS.461_mRNA | -
meso-2,6-diaminoheptanedioate:NADP+ oxidoreductase (deaminating) | H2O + NADP + meso-2,6-Diaminopimelate ⇌ NADPH + NH3 + H+ + L-2-Amino-6-oxopimelate | cytosol | 1.4.1.16 | bin2.fa_assembly.RAST.CDS.772_mRNA and bin2.fa_assembly.RAST.CDS.772 | -
rxn03012 | L-2-Amino-6-oxopimelate → H2O + H+ + tetrahydrodipicolinate | cytosol | 3.5.99.- | - | -
2,3,4,5-Tetrahydrodipicolinate:NADP+ oxidoreductase | NADP + tetrahydrodipicolinate ⇌ NADPH + H+ + Dihydrodipicolinate | cytosol | 1.3.1.26 | bin2.fa_assembly.RAST.CDS.588 and bin2.fa_assembly.RAST.CDS.588_mRNA | -
Acetyl-CoA:L-2,3,4,5-tetrahydrodipicolinate N2-acetyltransferase | H2O + Acetyl-CoA + tetrahydrodipicolinate → CoA + L-2-Acetamido-6-oxopimelate | cytosol | 2.3.1.89 | - | -
Acetyl-L,L-diaminopimelate aminotransferase | L-2-Acetamido-6-oxopimelate + L-Glutamate → N-acetyl-LL-2,6-diaminopimelate + 2-Oxoglutarate | cytosol | 2.6.1.- | - | -
LL-2,6-diaminoheptanedioate:2-oxoglutarate aminotransferase | 2-Oxoglutarate + LL-2,6-Diaminopimelate → H2O + L-Glutamate + H+ + tetrahydrodipicolinate | cytosol | 2.6.1.83 | bin2.fa_assembly.RAST.CDS.1833 | -
N6-Acetyl-LL-2,6-diaminoheptanedioate amidohydrolase | H2O + N-acetyl-LL-2,6-diaminopimelate → Acetate + LL-2,6-Diaminopimelate | cytosol | 3.5.1.47 | - | -
meso-2,6-diaminoheptanedioate carboxy-lyase (L-lysine-forming) | H+ + meso-2,6-Diaminopimelate → CO2 + L-Lysine | cytosol | 4.1.1.20 | bin2.fa_assembly.RAST.CDS.1357 and bin2.fa_assembly.RAST.CDS.1357_mRNA | -

Subsystem: Lysine biosynthesis